EMBL GEMs Bacillus massiliogorillae G2: Pyrimidine metabolism
Organism: Bacillus massiliogorillae G2
4 reactions and 3 genes.
The model file names no subsystems; reactions are grouped by the subsystem or pathway that their identifiers have in BiGG, VMH, KEGG or MetaCyc, so a group may be only a fragment of its pathway.

1. DCMP deaminase, EC 3.5.4.12
   DCMP + H+ + H2O ⇌ DUMP + Ammonium  (cytosol)
   Genes: WP_042345782.1

2. Pyrimidine-nucleoside phosphorylase (cytosine), EC 2.4.2.2
   Cytosine + Alpha-D-Ribose 1-phosphate → Cytidine + Phosphate  (cytosol)
   Genes: WP_042346225.1

3. ITP:cytidine 5'-phosphotransferase, EC 2.7.1.48
   Cytidine + ITP → CMP + H+ + IDP  (cytosol)
   Genes: WP_042345741.1

4. Uridine kinase (ITP:Uridine), EC 2.7.1.48
   ITP + Uridine → H+ + IDP + UMP  (cytosol)
   Genes: WP_042345741.1

Genes: WP_042345782.1, WP_042345741.1, WP_042346225.1